Pyruvate Alanine Serine Interconversions in Vibrio parahaemolyticus RIMD 2210633
Subsystem of Vibrio_parahaemolyticus_RIMD_2210633_SEED_model (yw595/SEED), a genome-scale metabolic model of Vibrio parahaemolyticus RIMD 2210633. It holds 4 reactions and 5 genes.

reaction | equation | compartment | EC | gene rule | PMID
L-Alanine:NAD+ oxidoreductase (deaminating) | H2O + NAD + L-Alanine <-> NADH + NH3 + Pyruvate + H+ | cytosol | 1.4.1.1 | peg.1103 | -
L-Alanine:glyoxylate aminotransferase | L-Alanine + Glyoxalate <-> Pyruvate + Glycine | cytosol | 2.6.1.44 | peg.2714 | -
D-serine ammonia-lyase | D-Serine -> NH3 + Pyruvate | cytosol | 4.3.1.18 | peg.1248 | -
L-serine ammonia-lyase | L-Serine -> NH3 + Pyruvate | cytosol | 4.3.1.15 | (peg.1880) or (peg.3334) | -

Genes: peg.1103, peg.1248, peg.1880, peg.3334, peg.2714